Model Exported from COBRA Toolbox (emilpaulitz/PCM): MetaCyc:pyrimidine deoxyribonucleotide phosphorylation
Organism: an organism or community that the file does not name
13 reactions and 3 genes.

1. ATP:dTDP phosphotransferase (R02093_EXP_1), EC 2.7.4.6
   Adenosine 5-triphosphate + H+, proton + dTDP + 0.0486281 prot_O49203 -> Adenosine 5-diphosphate + dTTP  (chloroplast)
   Genes: At4g11010

2. ATP:dTDP phosphotransferase (reversible) (R02093_REV_EXP_1), EC 2.7.4.6
   Adenosine 5-diphosphate + dTTP + 0.00342846 prot_O49203 -> Adenosine 5-triphosphate + H+, proton + dTDP  (chloroplast)
   Genes: At4g11010

3. ATP:dTDP phosphotransferase (R02093_EXP_2), EC 2.7.4.6
   Adenosine 5-triphosphate + H+, proton + dTDP + 0.0487018 prot_Q8LAH8 -> Adenosine 5-diphosphate + dTTP  (chloroplast)
   Genes: At4g23900

4. ATP:dTDP phosphotransferase (reversible) (R02093_REV_EXP_2), EC 2.7.4.6
   Adenosine 5-diphosphate + dTTP + 0.00343365 prot_Q8LAH8 -> Adenosine 5-triphosphate + H+, proton + dTDP  (chloroplast)
   Genes: At4g23900

5. ATP:dTDP phosphotransferase (R02093_EXP_3), EC 2.7.4.6
   Adenosine 5-triphosphate + H+, proton + dTDP + 0.0482804 prot_O64903 -> Adenosine 5-diphosphate + dTTP  (chloroplast)
   Genes: At5g63310

6. ATP:dTDP phosphotransferase (reversible) (R02093_REV_EXP_3), EC 2.7.4.6
   Adenosine 5-diphosphate + dTTP + 0.00340394 prot_O64903 -> Adenosine 5-triphosphate + H+, proton + dTDP  (chloroplast)
   Genes: At5g63310

7. ATP:dTMP phosphotransferase (R02094), EC 2.7.4.12, 2.7.4.9
   Adenosine 5-triphosphate + H+, proton + dTMP + 0.44804 prot_standard -> Adenosine 5-diphosphate + dTDP  (chloroplast)
   Note: Imported from aragem model, gpr from Uniprot

8. ATP:dCDP phosphotransferase (reversible) (R02326_REV_EXP_1), EC 2.7.4.6
   Adenosine 5-diphosphate + dCTP + 0.00342846 prot_O49203 -> Adenosine 5-triphosphate + H+, proton + dCDP  (chloroplast)
   Genes: At4g11010

9. ATP:dCDP phosphotransferase (R02326_EXP_1), EC 2.7.4.6
   Adenosine 5-triphosphate + H+, proton + dCDP + 0.0674371 prot_O49203 -> Adenosine 5-diphosphate + dCTP  (chloroplast)
   Genes: At4g11010

10. ATP:dCDP phosphotransferase (reversible) (R02326_REV_EXP_2), EC 2.7.4.6
   Adenosine 5-diphosphate + dCTP + 0.00343365 prot_Q8LAH8 -> Adenosine 5-triphosphate + H+, proton + dCDP  (chloroplast)
   Genes: At4g23900

11. ATP:dCDP phosphotransferase (R02326_EXP_2), EC 2.7.4.6
   Adenosine 5-triphosphate + H+, proton + dCDP + 0.0675393 prot_Q8LAH8 -> Adenosine 5-diphosphate + dCTP  (chloroplast)
   Genes: At4g23900

12. ATP:dCDP phosphotransferase (reversible) (R02326_REV_EXP_3), EC 2.7.4.6
   Adenosine 5-diphosphate + dCTP + 0.00340394 prot_O64903 -> Adenosine 5-triphosphate + H+, proton + dCDP  (chloroplast)
   Genes: At5g63310

13. ATP:dCDP phosphotransferase (R02326_EXP_3), EC 2.7.4.6
   Adenosine 5-triphosphate + H+, proton + dCDP + 0.0669549 prot_O64903 -> Adenosine 5-diphosphate + dCTP  (chloroplast)
   Genes: At5g63310